One subsystem of Gut microbiome atlas model msp_0564, a genome-scale metabolic model of [Fusobacterium] sp. CAG:439 (metagenomic species pangenome msp_0564): 141 reactions.
The model file names no subsystems; reactions are grouped by the subsystem or pathway that their identifiers have in BiGG, VMH, KEGG or MetaCyc, so a group may be only a fragment of its pathway.

reaction | equation | compartment | EC | gene rule | PMID
t_Cl | Cl- [boundary] <=> Cl- [cytosol] | several | - | - | -
t_Sulfate | Sulfate [boundary] <=> Sulfate [cytosol] | several | - | - | -
t_Cu2+ | Cu2+ [boundary] <=> Cu2+ [cytosol] | several | - | - | -
t_Mg | Mg [boundary] <=> Mg [cytosol] | several | - | - | -
t_Ca2+ | Ca2+ [boundary] <=> Ca2+ [cytosol] | several | - | - | -
t_NH3 | NH3 [boundary] <=> NH3 [cytosol] | several | - | - | -
t_H2O | H2O [boundary] <=> H2O [cytosol] | several | - | - | -
t_Biomass | Biomass [boundary] <=> Biomass [cytosol] | several | - | - | -
t_Butyrate | Butyrate [boundary] <=> Butyrate [cytosol] | several | - | - | -
t_D-Lactate | D-Lactate [boundary] <=> D-Lactate [cytosol] | several | - | - | -
t_Ethanol | Ethanol [boundary] <=> Ethanol [cytosol] | several | - | - | -
t_Formate | Formate [boundary] <=> Formate [cytosol] | several | - | - | -
t_H2 | H2 [boundary] <=> H2 [cytosol] | several | - | - | -
t_L-Lactate | L-Lactate [boundary] <=> L-Lactate [cytosol] | several | - | - | -
t_Phosphate | Phosphate [boundary] <=> Phosphate [cytosol] | several | - | - | -
t_O2 | O2 [boundary] <=> O2 [cytosol] | several | - | - | -
t_D-Glucose | D-Glucose [boundary] <=> D-Glucose [cytosol] | several | - | - | -
t_CO2 | CO2 [boundary] <=> CO2 [cytosol] | several | - | - | -
t_Acetate | Acetate [boundary] <=> Acetate [cytosol] | several | - | - | -
t_H2S | H2S [boundary] <=> H2S [cytosol] | several | - | - | -
t_Fe2 | Fe2+ [boundary] <=> Fe2+ [cytosol] | several | - | - | -
t_fe3 | fe3 [boundary] <=> fe3 [cytosol] | several | - | - | -
t_Acetaldehyde | Acetaldehyde [boundary] <=> Acetaldehyde [cytosol] | several | - | - | -
t_Adenosine | Adenosine [boundary] <=> Adenosine [cytosol] | several | - | - | -
t_AMP | AMP [boundary] <=> AMP [cytosol] | several | - | - | -
t_Amylotriose | Amylotriose [boundary] <=> Amylotriose [cytosol] | several | - | - | -
t_BIOT | BIOT [boundary] <=> BIOT [cytosol] | several | - | - | -
t_Choline | Choline [boundary] <=> Choline [cytosol] | several | - | - | -
t_Cytidine | Cytidine [boundary] <=> Cytidine [cytosol] | several | - | - | -
t_Cytosine | Cytosine [boundary] <=> Cytosine [cytosol] | several | - | - | -
t_DAlanine | D-Alanine [boundary] <=> D-Alanine [cytosol] | several | - | - | -
t_Deoxyadenosine | Deoxyadenosine [boundary] <=> Deoxyadenosine [cytosol] | several | - | - | -
t_Deoxycytidine | Deoxycytidine [boundary] <=> Deoxycytidine [cytosol] | several | - | - | -
t_Deoxyguanosine | Deoxyguanosine [boundary] <=> Deoxyguanosine [cytosol] | several | - | - | -
t_Deoxyinosine | Deoxyinosine [boundary] <=> Deoxyinosine [cytosol] | several | - | - | -
t_Deoxyuridine | Deoxyuridine [boundary] <=> Deoxyuridine [cytosol] | several | - | - | -
t_DRibose | D-Ribose [boundary] <=> D-Ribose [cytosol] | several | - | - | -
t_DSerine | D-Serine [boundary] <=> D-Serine [cytosol] | several | - | - | -
t_Glycerol | Glycerol [boundary] <=> Glycerol [cytosol] | several | - | - | -
t_GSH | GSH [boundary] <=> GSH [cytosol] | several | - | - | -
t_Guanine | Guanine [boundary] <=> Guanine [cytosol] | several | - | - | -
t_H2S2O3 | H2S2O3 [boundary] <=> H2S2O3 [cytosol] | several | - | - | -
t_Heme | Heme [boundary] <=> Heme [cytosol] | several | - | - | -
t_Homocysteine | Homocysteine [boundary] <=> Homocysteine [cytosol] | several | - | - | -
t_HYXN | HYXN [boundary] <=> HYXN [cytosol] | several | - | - | -
t_Inosine | Inosine [boundary] <=> Inosine [cytosol] | several | - | - | -
t_LACT | LACT [boundary] <=> LACT [cytosol] | several | - | - | -
t_LAlanine | L-Alanine [boundary] <=> L-Alanine [cytosol] | several | - | - | -
t_LArabinose | L-Arabinose [boundary] <=> L-Arabinose [cytosol] | several | - | - | -
t_LArginine | L-Arginine [boundary] <=> L-Arginine [cytosol] | several | - | - | -
t_LAsparagine | L-Asparagine [boundary] <=> L-Asparagine [cytosol] | several | - | - | -
t_LAspartate | L-Aspartate [boundary] <=> L-Aspartate [cytosol] | several | - | - | -
t_LCysteine | L-Cysteine [boundary] <=> L-Cysteine [cytosol] | several | - | - | -
t_LGlutamate | L-Glutamate [boundary] <=> L-Glutamate [cytosol] | several | - | - | -
t_LGlutamine | L-Glutamine [boundary] <=> L-Glutamine [cytosol] | several | - | - | -
t_LHistidine | L-Histidine [boundary] <=> L-Histidine [cytosol] | several | - | - | -
t_LIsoleucine | L-Isoleucine [boundary] <=> L-Isoleucine [cytosol] | several | - | - | -
t_LLeucine | L-Leucine [boundary] <=> L-Leucine [cytosol] | several | - | - | -
t_LLysine | L-Lysine [boundary] <=> L-Lysine [cytosol] | several | - | - | -
t_LMethionine | L-Methionine [boundary] <=> L-Methionine [cytosol] | several | - | - | -
t_LPhenylalanine | L-Phenylalanine [boundary] <=> L-Phenylalanine [cytosol] | several | - | - | -
t_LThreonine | L-Threonine [boundary] <=> L-Threonine [cytosol] | several | - | - | -
t_LTryptophan | L-Tryptophan [boundary] <=> L-Tryptophan [cytosol] | several | - | - | -
t_LTyrosine | L-Tyrosine [boundary] <=> L-Tyrosine [cytosol] | several | - | - | -
t_LValine | L-Valine [boundary] <=> L-Valine [cytosol] | several | - | - | -
t_Maltose | Maltose [boundary] <=> Maltose [cytosol] | several | - | - | -
t_Niacin | Niacin [boundary] <=> Niacin [cytosol] | several | - | - | -
t_Ornithine | Ornithine [boundary] <=> Ornithine [cytosol] | several | - | - | -
t_PPi | PPi [boundary] <=> PPi [cytosol] | several | - | - | -
t_XAN | XAN [boundary] <=> XAN [cytosol] | several | - | - | -
t_(R)3Hydroxybutanoate | (R)-3-Hydroxybutanoate [boundary] <=> (R)-3-Hydroxybutanoate [cytosol] | several | - | - | -
t_1,3Propanediol | 1,3-Propanediol [boundary] <=> 1,3-Propanediol [cytosol] | several | - | - | -
t_5Deoxyadenosine | 5'-Deoxyadenosine [boundary] <=> 5'-Deoxyadenosine [cytosol] | several | - | - | -
t_Acetoacetate | Acetoacetate [boundary] <=> Acetoacetate [cytosol] | several | - | - | -
t_Calomide | Calomide [boundary] <=> Calomide [cytosol] | several | - | - | -
t_Cbl | Cbl [boundary] <=> Cbl [cytosol] | several | - | - | -
t_CysGly | Cys-Gly [boundary] <=> Cys-Gly [cytosol] | several | - | - | -
t_Glycine | Glycine [boundary] <=> Glycine [cytosol] | several | - | - | -
t_Glycolaldehyde | Glycolaldehyde [boundary] <=> Glycolaldehyde [cytosol] | several | - | - | -
t_LProline | L-Proline [boundary] <=> L-Proline [cytosol] | several | - | - | -
t_Maltohexaose | Maltohexaose [boundary] <=> Maltohexaose [cytosol] | several | - | - | -
t_Methanol | Methanol [boundary] <=> Methanol [cytosol] | several | - | - | -
t_NAcetylDglucosamine | N-Acetyl-D-glucosamine [boundary] <=> N-Acetyl-D-glucosamine [cytosol] | several | - | - | -
t_Putrescine | Putrescine [boundary] <=> Putrescine [cytosol] | several | - | - | -
t_Riboflavin | Riboflavin [boundary] <=> Riboflavin [cytosol] | several | - | - | -
t_Sorbitol | Sorbitol [boundary] <=> Sorbitol [cytosol] | several | - | - | -
t_Spermidine | Spermidine [boundary] <=> Spermidine [cytosol] | several | - | - | -
t_Thiamin | Thiamin [boundary] <=> Thiamin [cytosol] | several | - | - | -
t_Thyminose | Thyminose [boundary] <=> Thyminose [cytosol] | several | - | - | -
t_TRHL | TRHL [boundary] <=> TRHL [cytosol] | several | - | - | -
t_Uracil | Uracil [boundary] <=> Uracil [cytosol] | several | - | - | -
t_Uridine | Uridine [boundary] <=> Uridine [cytosol] | several | - | - | -
t_Mn2+ | Mn2+ [boundary] <=> Mn2+ [cytosol] | several | - | - | -
t_Fumarate | Fumarate [boundary] <=> Fumarate [cytosol] | several | - | - | -
t_Adenine | Adenine [boundary] <=> Adenine [cytosol] | several | - | - | -
t_Nicotinamide | Nicotinamide [boundary] <=> Nicotinamide [cytosol] | several | - | - | -
t_Co2+ | Co2+ [boundary] <=> Co2+ [cytosol] | several | - | - | -
t_D-Glutamate | D-Glutamate [boundary] <=> D-Glutamate [cytosol] | several | - | - | -
t_Nitrate | Nitrate [boundary] <=> Nitrate [cytosol] | several | - | - | -
t_Chorismate | Chorismate [boundary] <=> Chorismate [cytosol] | several | - | - | -
t_Folate | Folate [boundary] <=> Folate [cytosol] | several | - | - | -
t_N-Acetyl-D-mannosamine | N-Acetyl-D-mannosamine [boundary] <=> N-Acetyl-D-mannosamine [cytosol] | several | - | - | -
t_Siroheme | Siroheme [boundary] <=> Siroheme [cytosol] | several | - | - | -
t_Menaquinone 7 | Menaquinone 7 [boundary] <=> Menaquinone 7 [cytosol] | several | - | - | -
NADH dehydrogenase (menaquinone-7 & 4 protons) | NADH [cytosol] + 5 H+ [cytosol] + Menaquinone 7 [cytosol] => NAD [cytosol] + mql7 [cytosol] + 4 H+ [extracellularC] | several | 1.6.5.3 | - | -
NADH dehydrogenase (Menaquinone 7 & 2 protons) | NADH [cytosol] + 3 H+ [cytosol] + Menaquinone 7 [cytosol] => NAD [cytosol] + mql7 [cytosol] + 2 H+ [extracellularC] | several | - | - | -
t_2-Demethylmenaquinone 8 | 2-Demethylmenaquinone 8 [boundary] <=> 2-Demethylmenaquinone 8 [cytosol] | several | - | - | -
NADH dehydrogenase (demethylmenaquinone-8 & 3 protons) (periplasm) | NADH [cytosol] + 2-Demethylmenaquinone 8 [cytosol] + H+ [extracellularC] => NAD [cytosol] + 2-Demethylmenaquinol 8 [cytosol] | several | 1.6.5.3 | - | -
NADH dehydrogenase (demethylmenaquinone-8 & 2.8 protons) | NADH [cytosol] + 3.8 H+ [cytosol] + 2-Demethylmenaquinone 8 [cytosol] => NAD [cytosol] + 2-Demethylmenaquinol 8 [cytosol] + 2.8 H+ [extracellularC] | several | 1.6.5.3 | - | -
t_Menaquinone 8 | Menaquinone 8 [boundary] <=> Menaquinone 8 [cytosol] | several | - | - | -
NADH dehydrogenase (menaquinone-8 & 3 protons) (periplasm) | NADH [cytosol] + 4 H+ [cytosol] + Menaquinone 8 [cytosol] => NAD [cytosol] + Menaquinol 8 [cytosol] + 3 H+ [extracellularC] | several | 1.6.5.3 | - | -
NADH dehydrogenase (menaquinone-8 & 2 protons) | NADH [cytosol] + 3 H+ [cytosol] + Menaquinone 8 [cytosol] => NAD [cytosol] + Menaquinol 8 [cytosol] + 2 H+ [extracellularC] | several | 1.6.5.3 | - | -
t_Ubiquinone-8 | Ubiquinone-8 [boundary] <=> Ubiquinone-8 [cytosol] | several | - | - | -
t_2-Oxobutyrate | 2-Oxobutyrate [boundary] <=> 2-Oxobutyrate [cytosol] | several | - | - | -
t_3MOP | 3MOP [boundary] <=> 3MOP [cytosol] | several | - | - | -
t_ABEE | ABEE [boundary] <=> ABEE [cytosol] | several | - | - | -
t_Neu5Ac | Neu5Ac [boundary] <=> Neu5Ac [cytosol] | several | - | - | -
t_Glycerol-3-phosphate | Glycerol-3-phosphate [boundary] <=> Glycerol-3-phosphate [cytosol] | several | - | - | -
t_H+ | H+ [boundary] <=> H+ [cytosol] | several | - | - | -
t_Nicotinamide ribonucleotide | Nicotinamide ribonucleotide [boundary] <=> Nicotinamide ribonucleotide [cytosol] | several | - | - | -
t_PAN | PAN [boundary] <=> PAN [cytosol] | several | - | - | -
t_Pyridoxal phosphate | Pyridoxal phosphate [boundary] <=> Pyridoxal phosphate [cytosol] | several | - | - | -
t_Zn2+ | Zn2+ [boundary] <=> Zn2+ [cytosol] | several | - | - | -
t_1,2-Diacyl-sn-glycerol dioctadecanoyl | 1,2-Diacyl-sn-glycerol dioctadecanoyl [boundary] <=> 1,2-Diacyl-sn-glycerol dioctadecanoyl [cytosol] | several | - | - | -
t_meso-2,6-Diaminopimelate | meso-2,6-Diaminopimelate [boundary] <=> meso-2,6-Diaminopimelate [cytosol] | several | - | - | -
t_L-Serine | L-Serine [boundary] <=> L-Serine [cytosol] | several | - | - | -
t_D-Fructose | D-Fructose [boundary] <=> D-Fructose [cytosol] | several | - | - | -
t_beta D-Galactose | beta D-Galactose [boundary] <=> beta D-Galactose [cytosol] | several | - | - | -
t_Arabinan | Arabinan [boundary] <=> Arabinan [cytosol] | several | - | - | -
t_Starch | Starch [boundary] <=> Starch [cytosol] | several | - | - | -
t_octanoate | octanoate [boundary] <=> octanoate [cytosol] | several | - | - | -
t_Amylose | Amylose [boundary] <=> Amylose [cytosol] | several | - | - | -
t_Isovaleric_acid | Isovaleric acid [boundary] <=> Isovaleric acid [cytosol] | several | - | - | -
t_H2O2 | H2O2 [boundary] <=> H2O2 [cytosol] | several | - | - | -
t_Nitric_oxide | NO [boundary] <=> NO [cytosol] | several | - | - | -
NADH dehydrogenase (ubiquinone-8 & 3 protons) (periplasm) | NADH [cytosol] + 4 H+ [cytosol] + Ubiquinone-8 [cytosol] => NAD [cytosol] + Ubiquinol-8 [cytosol] + 3 H+ [extracellularC] | several | 1.6.5.3 | - | -
NADH:ubiquinone oxidoreductase | QH2 [cytosol] => Q [cytosol] + 2 H+ [extracellularC] | several | 1.6.5.3, 1.6.99.3 | - | -
NADH dehydrogenase (ubiquinone-8 & 4 protons) | NADH [cytosol] + 5 H+ [cytosol] + Ubiquinone-8 [cytosol] => NAD [cytosol] + Ubiquinol-8 [cytosol] + 4 H+ [extracellularC] | several | 1.6.5.3 | - | -
NADH dehydrogenase (methylmenaquinone-7 & 4 protons) | NADH [cytosol] + 5 H+ [cytosol] + methylmenaquinone 7 [cytosol] => NAD [cytosol] + methymenaquinol 7 [cytosol] + 4 H+ [extracellularC] | several | 1.6.5.3 | - | -
NADH dehydrogenase (ubiquinone-8 & 3.5 protons) | NADH [cytosol] + 4.5 H+ [cytosol] + Ubiquinone-8 [cytosol] => NAD [cytosol] + Ubiquinol-8 [cytosol] + 3.5 H+ [extracellularC] | several | 1.6.5.3 | - | -
t_Sulfite | Sulfite [boundary] <=> Sulfite [cytosol] | several | - | - | -

Subsystem: Transport